One subsystem of AGORA2 Lactobacillus delbrueckii ZN7a 9, a genome-scale metabolic model of Lactobacillus delbrueckii ZN7a 9, version 2.01: 22 reactions and 18 genes.
Reactions are grouped by the subsystem they have in other AGORA2 strains.

- 2 ATP + L-glutamine + H2O + Bicarbonate → 2 ADP + Carbamoyl phosphate + L-glutamate + 2 H+ + phosphate in the cytoplasm. Carbamoyl-Phosphate Synthase (Glutamine-Hydrolysing) (EC 6.3.5.5), encoded by 1217420.3.1627_1.peg or 1217420.3.1628_4.peg or 1217420.3.191_1.peg or 1217420.3.192_4.peg or 1217420.3.553_1.peg.
- L-aspartate + Carbamoyl phosphate → N-Carbamoyl-L-aspartate + H+ + phosphate in the cytoplasm. aspartate carbamoyltransferase (EC 2.1.3.2), encoded by 1217420.3.980_5.peg.
- (S)-dihydroorotate + H2O ⇌ N-Carbamoyl-L-aspartate + H+ in the cytoplasm. Dihydroorotase (EC 3.5.2.3), encoded by 1217420.3.981_6.peg.
- ATP + L-glutamine + H2O + UTP → ADP + CTP + L-glutamate + 2 H+ + phosphate in the cytoplasm. CTP Synthase (Glutamine) (EC 6.3.4.2), encoded by 1217420.3.827_19.peg.
- (S)-dihydroorotate + Fumarate → Orotate + Succinate in the cytoplasm. Fumarate dependent DHORD (EC 1.3.98.1), encoded by 1217420.3.1373_9.peg.
- Orotate + 5-Phospho-alpha-D-ribose 1-diphosphate → Orotidine 5-phosphate + Diphosphate in the cytoplasm. Orotidine-5-phosphate pyrophosphate phosphoribosyltransferase (EC 2.4.2.10), encoded by 1217420.3.1371_13.peg.
- H+ + Orotidine 5-phosphate → CO2 + UMP in the cytoplasm. Orotidine-5-Phosphate Decarboxylase (EC 4.1.1.23), encoded by 1217420.3.1372_14.peg.
- ATP + Uridine → ADP + H+ + UMP in the cytoplasm. Uridine Kinase (ATP:Uridine) (EC 2.7.1.213, 2.7.1.48), encoded by B506_RS02580 or B506_RS02575.
- Cytidine + dCTP → CMP + dCDP + H+ in the cytoplasm. cytidine kinase (dCTP:Cytidine) (EC 2.7.1.48), encoded by B506_RS02575 or B506_RS02580.
- Cytidine + dUTP → CMP + dUDP + H+ in the cytoplasm. cytidine kinase (dUTP:Cytidine) (EC 2.7.1.48), encoded by B506_RS02575 or B506_RS02580.
- Cytidine + dATP → CMP + dADP + H+ in the cytoplasm. cytidine kinase (dATP:Cytidine) (EC 2.7.1.48), encoded by B506_RS02580 or B506_RS02575.
- Cytidine + dGTP → CMP + dGDP + H+ in the cytoplasm. cytidine kinase (dGTP:Cytidine) (EC 2.7.1.48), encoded by B506_RS02575 or B506_RS02580.
- Cytidine + dTTP → CMP + dTDP + H+ in the cytoplasm. cytidine kinase (dTTP:Cytidine) (EC 2.7.1.48), encoded by B506_RS02575 or B506_RS02580.
- GTP + Uridine → GDP + H+ + UMP in the cytoplasm. uridine kinase (GTP:Uridine) (EC 2.7.1.48), encoded by B506_RS02580 or B506_RS02575.
- ITP(3-) + Uridine → H+ + IDP(3-) + UMP in the cytoplasm. uridine kinase (ITP:Uridine) (EC 2.7.1.48), encoded by B506_RS02575 or B506_RS02580.
- Uridine + UTP → H+ + UDP + UMP in the cytoplasm. uridine kinase (UTP:Uridine) (EC 2.7.1.48), encoded by B506_RS02575 or B506_RS02580.
- dCTP + Uridine → dCDP + H+ + UMP in the cytoplasm. uridine kinase (dCTP:Uridine) (EC 2.7.1.48), encoded by B506_RS02580 or B506_RS02575.
- dUTP + Uridine → dUDP + H+ + UMP in the cytoplasm. uridine kinase (dUTP:Uridine) (EC 2.7.1.48), encoded by B506_RS02575 or B506_RS02580.
- dATP + Uridine → dADP + H+ + UMP in the cytoplasm. uridine kinase (dATP:Uridine) (EC 2.7.1.48), encoded by B506_RS02575 or B506_RS02580.
- dGTP + Uridine → dGDP + H+ + UMP in the cytoplasm. uridine kinase (dGTP:Uridine) (EC 2.7.1.48), encoded by B506_RS02580 or B506_RS02575.
- dTTP + Uridine → dTDP + H+ + UMP in the cytoplasm. uridine kinase (dTTP:Uridine) (EC 2.7.1.48), encoded by B506_RS02580 or B506_RS02575.
- alpha-D-Ribose 5-phosphate + uracil ⇌ H2O + Pseudouridine 5-phosphate in the cytoplasm. yUMP synthetase (EC 4.2.1.70), encoded by (B506_RS02915 and B506_RS00715) or (B506_RS04945 and unknown gene and B506_RS01705 and B506_RS00910 and unknown genes.

Genes: 1217420.3.980_5.peg, 1217420.3.1627_1.peg, 1217420.3.1628_4.peg, 1217420.3.191_1.peg, 1217420.3.192_4.peg, 1217420.3.553_1.peg, 1217420.3.827_19.peg, 1217420.3.1373_9.peg, 1217420.3.981_6.peg, 1217420.3.1372_14.peg, 1217420.3.1371_13.peg, B506_RS02580, B506_RS02575, B506_RS02915, B506_RS00715, B506_RS04945, B506_RS01705, B506_RS00910

Subsystem: Pyrimidine synthesis